Rhamnolipid Biosynthesis RL(14:1(3-OH,7Z)/12:0(3-OH)) (PW123755)

Organism: Pseudomonas aeruginosa
Category: Metabolic

Reactions among these elements
1. 2 (3R)-3-Hydroxyacyl-[acyl-carrier protein]  + Water => HAA(14:1(3-OH,7Z)/12:0(3-OH)) + Hydrogen Ion + 2 [Acyl-carrier protein]; catalysed by Rhamnosyltransferase subunit A (rhlA)
2. Glucose 6-phosphate <=> Glucose 1-phosphate; catalysed by Phosphomannomutase/phosphoglucomutase (algC)
3. Thymidine 5'-triphosphate + Glucose 1-phosphate => dTDP-D-glucose + Pyrophosphate; catalysed by Glucose-1-phosphate thymidylyltransferase
4. dTDP-D-glucose => dTDP-4-dehydro-6-deoxy-D-glucose + Water; catalysed by dTDP-glucose 4,6-dehydratase
5. dTDP-4-dehydro-6-deoxy-D-glucose <=> dTDP-4-dehydro-β-L-rhamnose; catalysed by dTDP-4-dehydrorhamnose 3,5-epimerase (rmlC)
6. dTDP-4-dehydro-β-L-rhamnose + NADPH + Hydrogen Ion => NADP + dTDP-β-L-rhamnose; catalysed by dTDP-4-Dehydrorhamnose reductase, dTDP-4-dehydrorhamnose reductase

Proteins
Phosphomannomutase/phosphoglucomutase (algC, P26276); dTDP-4-dehydrorhamnose 3,5-epimerase (rmlC, Q7AYQ8); dTDP-4-dehydrorhamnose 3,5-epimerase (rmlC, Q9HU21); 3-(3-Hydroxydecanoyloxy)decanoate synthase (rhlA, Q51559); Glucose-1-phosphate thymidylyltransferase; dTDP-glucose 4,6-dehydratase; dTDP-4-dehydrorhamnose reductase; Rhamnosyltransferase chain B; Rhamnosyltransferase 2

Genes in the diagram
rmlA, rmlB, rmlD, rhlB, rhlC

Metabolites
(3R)-3-Hydroxyacyl-[acyl-carrier protein] ; [ACP]; [Acyl-carrier protein]; diRL(14:1(3-OH,7Z)/12:0(3-OH)); dTDP-4-dehydro-6-deoxy-D-glucose; dTDP-4-dehydro-β-L-rhamnose; dTDP-D-glucose; dTDP-β-L-rhamnose; Fatty acid; Glucose 1-phosphate; Glucose 6-phosphate; HAA(14:1(3-OH,7Z)/12:0(3-OH)); Hydrogen Ion; Magnesium; monoRL(14:1(3-OH,7Z)/12:0(3-OH)); NAD; NADP; NADPH; Pyrophosphate; Thymidine 5'-triphosphate; Water

Summary
Rhamnolipids (RL) consist of a fatty acyl moiety composed of a 3-(3-hydroxyalkanoyloxy)alkaloid acid (HAA) and a sugar moiety composed of one or two rhamnose sugars. Rhamnolipids function as surfactants and virulence factors and are involved in biofilm formation and cell motility. The rhamnose sugar component is produced via the dTDP-L-rhamnose biosynthetic pathway which forms dTDP-L-rhamnose from glucose 6-phosphate (G6P) in five steps. First, glucose 6-phosphate is converted into glucose 1-phosphate (G1P) via the enzyme phosphoglucomutase (AlgC). Second, glucose 1-phosphate is converted into dTDP-D-glucose via the enzyme glucose-1-phosphate thymidylyltransferase (RmlA). Third, dTDP-D-glucose is converted into dTDP-4-dehydro-6-deoxy-D-glucose via the enzyme dTDP-glucose 4,6-dehydratase (RmlB). Fourth, dTDP-4-dehydro-6-deoxy-D-glucose is converted into dTDP-4-dehydro-L-rhamnose via the enzyme dTDP-4-dehydrorhamnose 3,5-epimerase (RmlC). Fifth, dTDP-4-dehydro-L-rhamnose is converted into dTDP-L-rhamnose via the enzyme dTDP-4-dehydrorhamnose reductase (RmlD). The HAA component is synthesized from 3-hydroxyacyl-[acyl-carrier protein] diverted from fatty acid biosynthesis via the enzyme 3-(3-hydroxydecanoyloxy)decanoate synthase (RhIA). The final step in rhamnolipid biosynthesis is the formation of the glycosidic link between the rhamnose sugar component and the HAA component. This is accomplished by two rhamnosyltransferases (RhlB and RhlC) which catalyze sequential glycosyl transfer reactions to first form mono-rhamnolipids (via RhIB) and then di-rhamnolipids (via RhIC). RHlA, RHlB, and RHlC are associated with the inner membrane.

References
PMID 16160828, PMID 10521708, PMID 30919102, PMID 28599506